Cardiolipin Biosynthesis CL(i-13:0/i-17:0/i-19:0/i-24:0) (SMP0058759, PW059685)

Organism: Homo sapiens
Category: Disease

Summary:
Cardiolipin (CL) is an important component of the inner mitochondrial membrane where it constitutes about 20% of the total lipid composition. It is essential for the optimal function of numerous enzymes that are involved in mitochondrial energy metabolism. (Wikipedia) Cardiolipin biosynthesis occurs mainly in the mitochondria, but there also exists an alternative synthesis route for CDP-diacylglycerol that takes place in the endoplasmic reticulum. This second route may supplement this pathway. All membrane-localized enzymes are coloured dark green in the image. First, dihydroxyacetone phosphate (or glycerone phosphate) from glycolysis is used by the cytosolic enzyme glycerol-3-phosphate dehydrogenase [NAD(+)] to synthesize sn-glycerol 3-phosphate. Second, the mitochondrial outer membrane enzyme glycerol-3-phosphate acyltransferase esterifies an acyl-group to the sn-1 position of sn-glycerol 3-phosphate to form 1-acyl-sn-glycerol 3-phosphate (lysophosphatidic acid or LPA). Third, the enzyme 1-acyl-sn-glycerol-3-phosphate acyltransferase converts LPA into phosphatidic acid (PA or 1,2-diacyl-sn-glycerol 3-phosphate) by esterifying an acyl-group to the sn-2 position of the glycerol backbone. PA is then transferred to the inner mitochondrial membrane to continue cardiolipin synthesis. Fourth, magnesium-dependent phosphatidate cytidylyltransferase catalyzes the conversion of PA into CDP-diacylglycerol. Fifth, CDP-diacylglycerol--glycerol-3-phosphate 3-phosphatidyltransferase synthesizes phosphatidylglycerophosphate (PGP). Sixth, phosphatidylglycerophosphatase and protein-tyrosine phosphatase dephosphorylates PGP to form phosphatidylglycerol (PG). Last, cardiolipin synthase catalyzes the synthesis of cardiolipin by transferring a phosphatidyl group from a second CDP-diacylglycerol to PG. It requires a divalent metal cation cofactor. Newly synthesized cardiolipins undergo remodeling, a process carried out by the enzyme tafazzin. A mutated tafazzin gene disrupts this post-synthetic remodeling and causes Barth syndrome (BTHS), an X-linked human disease (PMID: 16973164). BTHS patients seem to lack acyl specificity and consequently, many potential cardiolipin species can exist (PMID: 16226238).

Proteins:
Phosphatidate cytidylyltransferase 2 (CDS2, O95674); Cardiolipin synthase (CRLS1, Q9UJA2); CDP-diacylglycerol--glycerol-3-phosphate 3-phosphatidyltransferase, mitochondrial (PGS1, Q32NB8); Glycerol-3-phosphate acyltransferase 1, mitochondrial (GPAM, Q9HCL2); Glycerol-3-phosphate dehydrogenase [NAD(+)], cytoplasmic (GPD1, P21695); Phosphatidylglycerophosphatase and protein-tyrosine phosphatase 1 (PTPMT1, Q8WUK0); 1-acyl-sn-glycerol-3-phosphate acyltransferase epsilon (AGPAT5, Q9NUQ2)

Metabolites:
CDP-DG(i-13:0/i-17:0); CDP-DG(i-19:0/i-24:0); CL(i-13:0/i-17:0/i-19:0/i-24:0); Coenzyme A; Cytidine monophosphate; Cytidine triphosphate; Dihydroxyacetone phosphate; Glycerol 3-phosphate; Hydrogen Ion; Isoheptadecanoyl-CoA; Isotridecanoyl-CoA; LPA(i-13:0/0:0); NAD; NADH; PA(i-13:0/i-17:0); PG(i-13:0/i-17:0); PGP(i-13:0/i-17:0); Phosphate; Pyrophosphate; Water

Reactions:
1. NADH + Dihydroxyacetone phosphate + Hydrogen Ion => NAD + Glycerol 3-phosphate; enzyme: Glycerol-3-phosphate dehydrogenase [NAD(+)], cytoplasmic (GPD1)
2. Isotridecanoyl-CoA + Glycerol 3-phosphate => Coenzyme A + LPA(i-13:0/0:0); enzyme: Glycerol-3-phosphate acyltransferase 1, mitochondrial (GPAM)
3. LPA(i-13:0/0:0) + Isoheptadecanoyl-CoA => Coenzyme A + PA(i-13:0/i-17:0); enzyme: 1-acyl-sn-glycerol-3-phosphate acyltransferase epsilon (AGPAT5)
4. Cytidine triphosphate + PA(i-13:0/i-17:0) => CDP-DG(i-13:0/i-17:0) + Pyrophosphate; enzyme: Phosphatidate cytidylyltransferase 2 (CDS2); EC 2.7.7.41
5. CDP-DG(i-13:0/i-17:0) + Glycerol 3-phosphate => Cytidine monophosphate + PGP(i-13:0/i-17:0); enzyme: CDP-diacylglycerol--glycerol-3-phosphate 3-phosphatidyltransferase, mitochondrial (PGS1); EC 2.7.8.5
6. Water + PGP(i-13:0/i-17:0) => PG(i-13:0/i-17:0) + Phosphate; enzyme: Phosphatidylglycerophosphatase and protein-tyrosine phosphatase 1 (PTPMT1)
7. CDP-DG(i-19:0/i-24:0) + PG(i-13:0/i-17:0) => Cytidine monophosphate + CL(i-13:0/i-17:0/i-19:0/i-24:0); enzyme: Cardiolipin synthase (CRLS1)

Linked pathways:
Glycolysis via Dihydroxyacetone phosphate

References:
PMID 16678169, PMID 21173190, PMID 22409430, PMID 18238778, PMID 16460752, PMID 24549054, PMID 7772607, PMID 14702039, PMID 17974005